De Novo Triacylglycerol Biosynthesis TG(14:1(9Z)/20:2(11Z,14Z)/20:4(5Z,8Z,11Z,14Z)) (SMP0032563, PW033463)

Organism: Homo sapiens
Category: Metabolic

Description:
A triglyceride (TG, triacylglycerol, TAG, or triacylglyceride) is an ester derived from glycerol and three fatty acids. Triglycerides are the main constituents of body fat in humans and other animals, as well as vegetable fat. They are also present in the blood to enable the bidirectional transference of adipose fat and blood glucose from the liver, and are a major component of human skin oils. (Wikipedia) De novo biosynthesis of triglycerides is also known as the phosphatidic acid pathway, and it is mainly associated with the liver and adipose tissue. All membrane-localized enzymes are coloured dark green in the image. First, dihydroxyacetone phosphate (or glycerone phosphate) from glycolysis is used by the cytosolic enzyme glycerol-3-phosphate dehydrogenase [NAD(+)] to synthesize sn-glycerol 3-phosphate. Second, the mitochondrial outer membrane enzyme glycerol-3-phosphate acyltransferase esterifies an acyl-group to the sn-1 position of sn-glycerol 3-phosphate to form 1-acyl-sn-glycerol 3-phosphate (lysophosphatidic acid or LPA). The next three steps are localized to the endoplasmic reticulum membrane. The enzyme 1-acyl-sn-glycerol-3-phosphate acyltransferase converts LPA into phosphatidic acid (1,2-diacyl-sn-glycerol 3-phosphate) by esterifying an acyl-group to the sn-2 position of the glycerol backbone. Next, magnesium-dependent phosphatidate phosphatase catalyzes the conversion of phosphatidic acid into diacylglycerol. Last, the enzyme diacylglycerol O-acyltransferase synthesizes triacylglycerol from diacylglycerol and a fatty acyl-CoA.

Reactions:
1. NADH + Dihydroxyacetone phosphate + Hydrogen Ion => NAD + Glycerol 3-phosphate; catalysed by Glycerol-3-phosphate dehydrogenase [NAD(+)], cytoplasmic (GPD1)
2. Myristoleoyl-CoA + Glycerol 3-phosphate => Coenzyme A + LPA(14:1(9Z)/0:0); catalysed by Glycerol-3-phosphate acyltransferase 1, mitochondrial (GPAM)
3. LPA(14:1(9Z)/0:0) + Eicosadienoyl-CoA => Coenzyme A + PA(14:1(9Z)/20:2(11Z,14Z)); catalysed by 1-acyl-sn-glycerol-3-phosphate acyltransferase alpha (AGPAT1)
4. PA(14:1(9Z)/20:2(11Z,14Z)) + Water => DG(14:1(9Z)/20:2(11Z,14Z)/0:0) + Phosphate; catalysed by Phosphatidate phosphatase LPIN1 (LPIN1)
5. DG(14:1(9Z)/20:2(11Z,14Z)/0:0) + Arachidonyl-CoA => Coenzyme A + TG(14:1(9Z)/20:2(11Z,14Z)/20:4(5Z,8Z,11Z,14Z)); catalysed by Diacylglycerol O-acyltransferase 1 (DGAT1)

Linked pathways:
Glycolysis via Dihydroxyacetone phosphate

Proteins:
Glycerol-3-phosphate acyltransferase 1, mitochondrial (GPAM, Q9HCL2); Glycerol-3-phosphate dehydrogenase [NAD(+)], cytoplasmic (GPD1, P21695); 1-acyl-sn-glycerol-3-phosphate acyltransferase alpha (AGPAT1, Q99943); Diacylglycerol O-acyltransferase 1 (DGAT1, O75907); Phosphatidate phosphatase LPIN1 (LPIN1, Q14693)

Metabolites:
Arachidonyl-CoA; Coenzyme A; DG(14:1(9Z)/20:2(11Z,14Z)/0:0); Dihydroxyacetone phosphate; Eicosadienoyl-CoA; Glycerol 3-phosphate; Hydrogen Ion; LPA(14:1(9Z)/0:0); Myristoleoyl-CoA; NAD; NADH; PA(14:1(9Z)/20:2(11Z,14Z)); Phosphate; TG(14:1(9Z)/20:2(11Z,14Z)/20:4(5Z,8Z,11Z,14Z)); Water

References:
PMID 18238778, PMID 21873652, PMID 16214399, PMID 8944226, PMID 24549054, PMID 7772607, PMID 14702039, PMID 17974005